Pyrimidine metabolism in Pseudomonas aeruginosa PAO1
Subsystem of iPae_1146_medium (maxm4/paSAmcs), a genome-scale metabolic model of Pseudomonas aeruginosa PAO1. It holds 34 reactions and 27 genes.

- L-Aspartate + Carbamoylphosphate → 2 H+ + Phosphate + N-Carbamoyl-L-aspartate in the cytoplasm. aspartate carbamoyltransferase (EC 2.1.3.2), encoded by pyrB [PA0402].
- H2O + S-Dihydroorotate ⇌ H+ + N-Carbamoyl-L-aspartate in the cytoplasm. dihydroorotase (EC 3.5.2.3), encoded by pyrC [PA3527].
- H+ + H2O + Cytosine → NH3 + Uracil in the cytoplasm. Cytosine deaminase (EC 3.5.4.1), encoded by codA [PA0437].
- Uracil + PRPP → PPi + UMP in the cytoplasm. uracil phosphoribosyltransferase (EC 2.4.2.9), encoded by upp [PA4646] or pyrR [PA0403].
- H2O + UMP → H+ + Phosphate + Uridine in the cytoplasm. 5'-nucleotidase (UMP) (EC 3.1.3.5), encoded by surE [PA3625].
- ATP + UMP ⇌ ADP + UDP in the cytoplasm. UMP kinase (EC 2.7.4.4, 2.7.4.14, 2.7.4.22, 2.7.4.-), encoded by pyrH [PA3654].
- Uracil + ribose-5-phosphate → H2O + Pseudouridine 5'-phosphate in the cytoplasm. yUMP synthetase (EC 4.2.1.70), encoded by truB [PA4742] or rluC [PA2975] or rluA [PA3246] or truA [PA3114] or rluD [PA4544].
- H+ + Orotidylic acid → CO2 + UMP in the cytoplasm. orotidine-5'-phosphate decarboxylase (EC 4.1.1.23), encoded by pyrF [PA2876].
- O2 + S-Dihydroorotate → H2O2 + Orotate in the cytoplasm. (S)-Dihydroorotateoxygen oxidoreductase (EC 1.3.3.1, 1.3.99.11), encoded by pyrD [PA3050].
- Ubiquinone-8 + S-Dihydroorotate ⇌ Ubiquinol-8 + Orotate in the cytoplasm. dihydoorotic acid dehydrogenase (quinone8), encoded by pyrD [PA3050].
- Ubiquinone-9 + S-Dihydroorotate ⇌ Ubiquinol-9 + Orotate in the cytoplasm. dihydoorotic acid dehydrogenase (quinone9), encoded by pyrD [PA3050].
- PPi + Orotidylic acid ⇌ Orotate + PRPP in the cytoplasm. orotate phosphoribosyltransferase (EC 2.4.2.10), encoded by pyrE [PA5331].
- Menaquinone_8 + S-Dihydroorotate → Orotate + Menaquinol_8 in the cytoplasm. dihydroorotic acid (menaquinone-8) (EC 1.3.3.1), encoded by pyrD [PA3050].
- ATP + CMP ⇌ ADP + CDP in the cytoplasm. cytidylate kinase (CMP) (EC 2.7.4.14), encoded by cmk [PA3163].
- Reduced thioredoxin + CDP → H2O + Oxidized thioredoxin + dCDP in the cytoplasm. ribonucleoside-diphosphate reductase (CDP) (EC 1.17.4.1), encoded by nrdA [PA1156] and nrdB [PA1155].
- ATP + dCMP ⇌ ADP + dCDP in the cytoplasm. cytidylate kinase (dCMP) (EC 2.7.4.14), encoded by cmk [PA3163].
- ATP + dCDP ⇌ ADP + dCTP in the cytoplasm. nucleoside-diphosphate kinase (ATP:dCDP) (EC 2.7.4.6), encoded by ndk [PA3807].
- H+ + H2O + dCTP → NH3 + dUTP in the cytoplasm. dCTP deaminase (EC 3.5.4.13), encoded by PA3480.
- ATP + dUDP ⇌ ADP + dUTP in the cytoplasm. nucleoside-diphosphate kinase (ATP:dUDP) (EC 2.7.4.6), encoded by ndk [PA3807].
- H2O + dUTP → PPi + dUMP in the cytoplasm. dUTP diphosphatase (EC 3.6.1.19, 3.6.1.23), encoded by dut [PA5321].
- 5-10-Methylenetetrahydrofolate + dUMP → Dihydrofolate + dTMP in the cytoplasm. thymidylate synthase (EC 2.1.1.45), encoded by thyA [PA0342].
- ATP + dTMP ⇌ ADP + dTDP in the cytoplasm. dTMP kinase (EC 2.7.4.12, 2.7.4.9), encoded by tmk [PA2962].
- ATP + dTDP ⇌ ADP + TTP in the cytoplasm. nucleoside-diphosphate kinase (ATP:dTDP) (EC 2.7.4.6), encoded by ndk [PA3807].
- H2O + TTP → H+ + Phosphate + dTDP in the cytoplasm. thymidine-triphosphatase irreversible (EC 3.6.1.5, 3.6.1.39), encoded by hisE [PA5067].
- H2O + dTMP → H+ + Phosphate + Thymidine in the cytoplasm. 5'-nucleotidase (dTMP) (EC 3.1.3.5), encoded by surE [PA3625].
- ATP + dUMP ⇌ ADP + dUDP in the cytoplasm. uridylate kinase (dUMP) (EC 2.7.4.4, 2.7.4.9), encoded by pyrH [PA3654].
- H+ + NADPH + Oxidized thioredoxin ⇌ NADP + Reduced thioredoxin in the cytoplasm. thioredoxin reductase (NADPH) (EC 1.6.4.5, 1.8.1.9), encoded by trxB1 [PA2616] or trxB2 [PA0849].
- Reduced thioredoxin + UDP → H2O + Oxidized thioredoxin + dUDP in the cytoplasm. ribonucleoside-diphosphate reductase (UDP) (EC 1.17.4.1), encoded by nrdA [PA1156] and nrdB [PA1155].
- ATP + CDP ⇌ ADP + CTP in the cytoplasm. nucleoside-diphosphate kinase (ATP:CDP) (EC 2.7.4.6), encoded by ndk [PA3807].
- ATP + NH3 + UTP ⇌ 2 H+ + Phosphate + ADP + CTP in the cytoplasm. UTPammonia ligase(ADP-forming) (EC 6.3.4.2), encoded by pyrG [PA3637].
- H2O + CMP → H+ + Phosphate + Cytidine in the cytoplasm. 5'-nucleotidase (CMP) (EC 3.1.3.5), encoded by surE [PA3625].
- H2O + dCMP → H+ + Phosphate + Deoxycytidine in the cytoplasm. 5'-nucleotidase (dCMP) (EC 3.1.3.5), encoded by surE [PA3625].
- ATP + UDP ⇌ ADP + UTP in the cytoplasm. nucleoside-diphosphate kinase (ATP:UDP) (EC 2.7.4.6), encoded by ndk [PA3807].
- H2O + ATP + L-Glutamine + UTP → 2 H+ + Phosphate + ADP + L-Glutamate + CTP in the cytoplasm. CTP synthase (glutamine) (EC 6.3.4.2), encoded by pyrG [PA3637].